Nitrogen metabolism in Streptococcus intermedius
Subsystem of 1338.85 (emmamglass/Bacterial_Pathogens_GENRE_Database), a genome-scale metabolic model of Streptococcus intermedius. It holds 4 reactions and 9 genes.
The model file names no subsystems; reactions are grouped by the subsystem or pathway that their identifiers have in BiGG, VMH, KEGG or MetaCyc, so a group may be only a fragment of its pathway.
Identifiers like abut:Ami103574_14870 are KEGG genes, often of other species, which seem to stand in for this genome's matching genes.

1. ethylnitronate:oxygen 2-oxidoreductase (nitrite-forming) (rxn14250_c), EC 1.13.12.16
   Ethylnitronate + O2 + H+ + FMNH2 <=> Acetaldehyde + Nitrite + H2O + FMN  (cytosol)
   Genes: abut:Ami103574_14870 or amij:EQM06_11510

2. ammonium-hydroxide:NADP+ oxidoreductase (rxn14028_c), EC 1.7.1.4
   3 NADH + 4 H+ + Nitrite => NH4OH + H2O + 3 NAD  (cytosol)
   Genes: cck:Ccar_17920

3. ATP:carbamate phosphotransferase (rxn01016_c), EC 2.7.2.2
   Carbamate + ATP <=> ADP + Carbamoylphosphate  (cytosol)
   Genes: sib:SIR_1135 or sib:SIR_0865 or haxi:HAALTHF_04080n or sie:SCIM_0778

4. Nitrous-Oxide:Ferricytochrome-C Oxidoreductase (rxn05801_c), EC 1.7.2.5
   2 NO + AH2 <=> Nitrous oxide + H2O + A  (cytosol)
   Genes: scv:A4G25_02215 or tam:Theam_1825

Genes: abut:Ami103574_14870, amij:EQM06_11510, sib:SIR_1135, sib:SIR_0865, haxi:HAALTHF_04080n, sie:SCIM_0778, scv:A4G25_02215, tam:Theam_1825, cck:Ccar_17920